Terpenoid backbone biosynthesis in an organism or community that the file does not name
Subsystem of bin.2 (chinnyy/Gapseq_sponge_MAGs), a genome-scale metabolic model of an organism or community that the file does not name. It holds 11 reactions.
The model file names no subsystems; reactions are grouped by the subsystem or pathway that their identifiers have in BiGG, VMH, KEGG or MetaCyc, so a group may be only a fragment of its pathway.

1. (R)-Mevalonate:NADP+ oxidoreductase (CoA acylating) (rxn01501_c0), EC 1.1.1.34
   2 H+ + 2 NADPH + HMG-CoA => 2 NADP + CoA + Mevalonic acid  (cytosol)

2. ATP:(R)-mevalonate 5-phosphotransferase (rxn01607_c0), EC 2.7.1.36
   ATP + Mevalonic acid => H+ + ADP + 5-phosphomevalonate  (cytosol)

3. CTP: 2-C-Methyl-D-erythritol 4-phosphate cytidylyltransferase (rxn03907_c0), EC 2.7.7.60
   CTP + 2-C-methyl-D-erythritol4-phosphate <=> PPi + 4--cytidine5-diphospho-2-C-methyl-D-erythritol  (cytosol)

4. ATP:4-(Cytidine 5'-diphospho)-2-C-methyl-D-erythritol 2-phosphotransferase (rxn03908_c0), EC 2.7.1.148
   ATP + 4--cytidine5-diphospho-2-C-methyl-D-erythritol => H+ + ADP + 2-phospho-4--cytidine5-diphospho-2-C-methyl-D-erythritol  (cytosol)

5. 2-Phospho-4-(cytidine 5'-diphospho)-2-C-methyl-D-erythritol CMP-lyase (cyclizing) (rxn03910_c0), EC 4.6.1.12
   2-phospho-4--cytidine5-diphospho-2-C-methyl-D-erythritol => CMP + 2-C-methyl-D-erythritol2-4-cyclodiphosphate  (cytosol)

6. 1-Deoxy-D-xylulose-5-phosphate isomeroreductase (rxn03958_c0), EC 1.1.1.267
   NADP + 2-C-methyl-D-erythritol4-phosphate <=> H+ + NADPH + 1-deoxy-D-xylulose5-phosphate  (cytosol)

7. dimethyallyl diphosphate:NADP+ oxidoreductase (rxn04996_c0), EC 1.17.7.4, 1.17.1.2
   H+ + NADPH + 1-Hydroxy-2-methyl-2-butenyl 4-diphosphate => NADP + H2O + DMAPP  (cytosol)

8. Dimethylallyl-diphosphate:isopentenyl-diphosphate (rxn01213_c0), EC 2.5.1.1
   Isopentenyldiphosphate + DMAPP <=> H+ + PPi + Geranyldiphosphate  (cytosol)

9. Geranyl-diphosphate:isopentenyl-diphosphate geranyltrans-transferase (rxn01466_c0), EC 2.5.1.10
   Isopentenyldiphosphate + Geranyldiphosphate => H+ + PPi + Farnesyldiphosphate  (cytosol)

10. Undecaprenyl diphosphate synthase (rxn09345_c0), EC 2.5.1.31
   8 Isopentenyldiphosphate + Farnesyldiphosphate => 8 H+ + 8 PPi + Bactoprenyl diphosphate  (cytosol)

11. isopentenyl phosphate kinase (rxn20839_c0), EC 2.7.4.-, 2.7.4.26
   H+ + ATP + Isopentenyl phosphate <=> ADP + Isopentenyldiphosphate  (cytosol)